One subsystem of Blautia hydrogenotrophica DSM 10507 (cgj-tang/MAMBO_MCMC_run), a genome-scale metabolic model of Blautia hydrogenotrophica DSM 10507: 6 reactions and 19 genes.
The model file names no subsystems; reactions are grouped by the subsystem or pathway that their identifiers have in BiGG, VMH, KEGG or MetaCyc, so a group may be only a fragment of its pathway.

1. aminopropanol dehydrogenase, EC 1.1.1.75
   ammonioacetone + H+ + NADH => 1-Aminopropan-2-ol + NAD+  (cytosol)

2. aspartate kinase, irreversible
   L-aspartate(1-) + ATP => 4-Phospho-L-aspartate + ADP  (cytosol)
   Genes: 476272.5.peg.2121 [g121]

3. pro-D[c]:oxygen oxidoreductase (deaminating), EC 1.4.3.3
   O2 + D-proline => 1-pyrroline-2-carboxylate + Hydrogen peroxide + H+  (cytosol)
   Genes: 0000000.0.peg.1721 [g14] or 0000000.0.peg.689 [g15]

4. homoserine dehydrogenase (NADH), EC 1.1.1.3
   L-homoserine + NAD+ <=> L-Aspartate 4-semialdehyde + H+ + NADH  (cytosol)
   Genes: 476272.5.peg.1589 [g433] or 476272.5.peg.846 [g434]

5. 3-Phospho-D-glycerateNAD+ 2-oxidoreductase, EC 1.1.1.95
   3-Phospho-D-glycerate + NAD+ <=> 3-phosphonatooxypyruvate(3-) + H+ + NADH  (cytosol)
   Genes: 476272.5.peg.1774 [g595] or 476272.5.peg.1882 [g596] or 476272.5.peg.1938 [g597] or 476272.5.peg.21 [g598] or 476272.5.peg.2141 [g599] or 476272.5.peg.2185 [g600] or 476272.5.peg.2906 [g601] or 476272.5.peg.3033 [g602] or 476272.5.peg.3093 [g603] or 476272.5.peg.3212 [g604] or 476272.5.peg.3250 [g605] or 476272.5.peg.495 [g606] or 476272.5.peg.6 [g607]

6. Threonine Aldolase, EC 4.1.2.5
   L-threonine <=> acetaldehyde + Glycine  (cytosol)
   Genes: 476272.5.peg.1734 [g708]

Genes: 476272.5.peg.2121, 0000000.0.peg.1721, 0000000.0.peg.689, 476272.5.peg.1589, 476272.5.peg.846, 476272.5.peg.1774, 476272.5.peg.1882, 476272.5.peg.1938, 476272.5.peg.21, 476272.5.peg.2141, 476272.5.peg.2185, 476272.5.peg.2906, 476272.5.peg.3033, 476272.5.peg.3093, 476272.5.peg.3212, 476272.5.peg.3250, 476272.5.peg.495, 476272.5.peg.6, 476272.5.peg.1734

Subsystem: Glycine, serine, alanine, and threonine metabolism